Cardiolipin Biosynthesis CL(i-13:0/a-15:0/i-15:0/i-13:0) (SMP0055755, PW056672)

Organism: Homo sapiens
Category: Disease

Reactions and transport
1. NADH + Dihydroxyacetone phosphate + Hydrogen Ion => NAD + Glycerol 3-phosphate; catalyst: Glycerol-3-phosphate dehydrogenase [NAD(+)], cytoplasmic (GPD1)
2. Isotridecanoyl-CoA + Glycerol 3-phosphate => Coenzyme A + LPA(i-13:0/0:0); catalyst: Glycerol-3-phosphate acyltransferase 1, mitochondrial (GPAM)
3. LPA(i-13:0/0:0) + Anteisopentadecanoyl-CoA => Coenzyme A + PA(i-13:0/a-15:0); catalyst: 1-acyl-sn-glycerol-3-phosphate acyltransferase epsilon (AGPAT5)
4. Cytidine triphosphate + PA(i-13:0/a-15:0) => CDP-DG(i-13:0/a-15:0) + Pyrophosphate; catalyst: Phosphatidate cytidylyltransferase 2 (CDS2); EC 2.7.7.41
5. CDP-DG(i-13:0/a-15:0) + Glycerol 3-phosphate => PGP(i-13:0/a-15:0) + Cytidine monophosphate; catalyst: CDP-diacylglycerol--glycerol-3-phosphate 3-phosphatidyltransferase, mitochondrial (PGS1); EC 2.7.8.5
6. PGP(i-13:0/a-15:0) + Water => PG(i-13:0/a-15:0) + Phosphate; catalyst: Phosphatidylglycerophosphatase and protein-tyrosine phosphatase 1 (PTPMT1)
7. CDP-DG(i-15:0/i-13:0) + PG(i-13:0/a-15:0) => Cytidine monophosphate + CL(i-13:0/a-15:0/i-15:0/i-13:0); catalyst: Cardiolipin synthase (CRLS1)

Linked pathways
Glycolysis via Dihydroxyacetone phosphate

Proteins
Phosphatidate cytidylyltransferase 2 (CDS2, O95674); Cardiolipin synthase (CRLS1, Q9UJA2); CDP-diacylglycerol--glycerol-3-phosphate 3-phosphatidyltransferase, mitochondrial (PGS1, Q32NB8); Glycerol-3-phosphate acyltransferase 1, mitochondrial (GPAM, Q9HCL2); Glycerol-3-phosphate dehydrogenase [NAD(+)], cytoplasmic (GPD1, P21695); Phosphatidylglycerophosphatase and protein-tyrosine phosphatase 1 (PTPMT1, Q8WUK0); 1-acyl-sn-glycerol-3-phosphate acyltransferase epsilon (AGPAT5, Q9NUQ2)

Metabolites
Anteisopentadecanoyl-CoA; CDP-DG(i-13:0/a-15:0); CDP-DG(i-15:0/i-13:0); CL(i-13:0/a-15:0/i-15:0/i-13:0); Coenzyme A; Cytidine monophosphate; Cytidine triphosphate; Dihydroxyacetone phosphate; Glycerol 3-phosphate; Hydrogen Ion; Isotridecanoyl-CoA; LPA(i-13:0/0:0); NAD; NADH; PA(i-13:0/a-15:0); PG(i-13:0/a-15:0); PGP(i-13:0/a-15:0); Phosphate; Pyrophosphate; Water

Summary
Cardiolipin (CL) is an important component of the inner mitochondrial membrane where it constitutes about 20% of the total lipid composition. It is essential for the optimal function of numerous enzymes that are involved in mitochondrial energy metabolism. (Wikipedia) Cardiolipin biosynthesis occurs mainly in the mitochondria, but there also exists an alternative synthesis route for CDP-diacylglycerol that takes place in the endoplasmic reticulum. This second route may supplement this pathway. All membrane-localized enzymes are coloured dark green in the image. First, dihydroxyacetone phosphate (or glycerone phosphate) from glycolysis is used by the cytosolic enzyme glycerol-3-phosphate dehydrogenase [NAD(+)] to synthesize sn-glycerol 3-phosphate. Second, the mitochondrial outer membrane enzyme glycerol-3-phosphate acyltransferase esterifies an acyl-group to the sn-1 position of sn-glycerol 3-phosphate to form 1-acyl-sn-glycerol 3-phosphate (lysophosphatidic acid or LPA). Third, the enzyme 1-acyl-sn-glycerol-3-phosphate acyltransferase converts LPA into phosphatidic acid (PA or 1,2-diacyl-sn-glycerol 3-phosphate) by esterifying an acyl-group to the sn-2 position of the glycerol backbone. PA is then transferred to the inner mitochondrial membrane to continue cardiolipin synthesis. Fourth, magnesium-dependent phosphatidate cytidylyltransferase catalyzes the conversion of PA into CDP-diacylglycerol. Fifth, CDP-diacylglycerol--glycerol-3-phosphate 3-phosphatidyltransferase synthesizes phosphatidylglycerophosphate (PGP). Sixth, phosphatidylglycerophosphatase and protein-tyrosine phosphatase dephosphorylates PGP to form phosphatidylglycerol (PG). Last, cardiolipin synthase catalyzes the synthesis of cardiolipin by transferring a phosphatidyl group from a second CDP-diacylglycerol to PG. It requires a divalent metal cation cofactor. Newly synthesized cardiolipins undergo remodeling, a process carried out by the enzyme tafazzin. A mutated tafazzin gene disrupts this post-synthetic remodeling and causes Barth syndrome (BTHS), an X-linked human disease (PMID: 16973164). BTHS patients seem to lack acyl specificity and consequently, many potential cardiolipin species can exist (PMID: 16226238).

References
PMID 16678169, PMID 21173190, PMID 22409430, PMID 18238778, PMID 16460752, PMID 24549054, PMID 7772607, PMID 14702039, PMID 17974005